Cardiolipin Biosynthesis CL(12:0/15:0/20:1(11Z)/25:1(9Z)) (SMP0006122, PW006920)

Organism: Saccharomyces cerevisiae
Category: Metabolite Pathway / Metabolic

Description:
The biosynthesis of cardiolipin (CL) begins in the endoplasmic reticulum. Glycerone phosphate interacts with an NADPH resulting in the release of NADP and glycerol 3-phosphate. Glycerol 3-phosphate reacts with glycerol-3-phosphate O-acyltransferase resulting in the release of 1-acyl-sn-glycerol 3-phosphate (lysophosphatidic acid or LysoPA). The resulting compound reacts with an acyl-CoA via lysophosphatidate acyltransferase, resulting in the release of a phosphatidic acid (PA or 1,2-diacyl-sn-glycerol 3-phosphate). Phosphatidic acid is transported to the mitochondrial outer membrane. Once in, it gets transported into the mitochondrial inner membrane. The phosphatidic acid reacts with cytidine triphosphate through a phosphatidate cytidyltransferase resulting in the release of a CDP-diacylglycerol (CDP-DG). The resulting compound reacts with a glycerol 3-phosphate through a CDP-diacylglycerol-glycerol-3-phosphate 3-phosphatidyltransferase resulting in the release of cytidine monophosphate and phosphatidylglycerophosphate (PGP). PGP reacts with phosphatidylglycerophosphatase GEP4 resulting in the release of phosphatidylglycerol (PG). PG reacts with a CDP-DG through a cardiolipin synthase resulting in the release of CL and cytidine monophosphate. Cardiolipin remodelling begins with the removal of an acyl chain to form 1-monolysocardiolipin (1-MLCL) via the lipase Cld1p. This is followed by the enzyme Taz1p transferring an acyl chain from a phospholipid (e.g. phosphatidylcholine) to reform cardiolipin.

Proteins:
Glycerol-3-phosphate O-acyltransferase 2 (GPT2, P36148); Glycerol-3-phosphate O-acyltransferase 1 (SCT1, P32784); acyl-CoA:lyso-phospholipid acyltransferase (ALE1, Q08548); Probable 1-acyl-sn-glycerol-3-phosphate acyltransferase (SLC1, P33333); Lipase 4 (TGL4, P36165); Lysophosphatidic acid:oleoyl-CoA acyltransferase 1 (LOA1, Q06508); Lipase 5 (TGL5, Q12043); CDP-diacylglycerol--glycerol-3-phosphate 3-phosphatidyltransferase (PGS1, P25578); Phosphatidate cytidylyltransferase, mitochondrial (TAM41, P53230); Phosphatidylglycerophosphatase GEP4, mitochondrial (GEP4, P38812); Protein UPS1, mitochondrial (UPS1, Q05776); Mitochondrial distribution and morphology protein 34 (MDM34, P53083); Phosphatidate cytidylyltransferase (CDS1, P38221); Mitochondrial distribution and morphology protein 35 (MDM35, O60200); Maintenance of mitochondrial morphology protein 1 (MMM1, P41800); Mitochondrial distribution and morphology protein 10 (MDM10, P18409); Mitochondrial distribution and morphology protein 12 (MDM12, Q92328); Cardiolipin synthase (CMP-forming) (CRD1, Q07560); lipase Cldp1 (CENPK1137D_3078, N1P9W4); transacylase Taz1p (CENPK1137D_1833, N1NWI7)

Metabolites:
(2E)-Hexadecenoyl-CoA; 1-MLCL(0:0/16:0/16:0/16:0); 1-palmitoylglycerol 3-phosphate; 2-MLCL(16:0/16:0/16:0/0:0); CDP-DG(12:0/15:0); CDP-DG(20:1(11Z)/25:1(9Z)); CL(12:0/15:0/20:1(11Z)/25:1(9Z)); Coenzyme A; Cytidine monophosphate; Cytidine triphosphate; Glycerol 3-phosphate; Glycerone phosphate; Hydrogen Ion; NADP; NADPH; PA(12:0/15:0); PG(16:0/16:0); PGP(16:0/16:0); Palmityl-CoA; Phosphate; Pyrophosphate; Water

Reactions and transport:
1. Hydrogen Ion + Glycerone phosphate + NADPH => NADP + Glycerol 3-phosphate
2. (2E)-Hexadecenoyl-CoA + Glycerol 3-phosphate => Coenzyme A + 1-palmitoylglycerol 3-phosphate; enzyme: Glycerol-3-phosphate O-acyltransferase (GPT2, SCT1)
3. Palmityl-CoA + 1-palmitoylglycerol 3-phosphate => Coenzyme A + PA(12:0/15:0); enzyme: oleoyl-CoA: lysophosphatidate acyltransferase (LOA1, ALE1, TGL4, SLC1, TGL5)
4. Transport: PA(12:0/15:0) [Mitochondrial Outer Membrane] => PA(12:0/15:0) [Inner Membrane]; transporter: Ups1/Mdm35p heterodimer (UPS1, MDM35)
5. Transport: PA(12:0/15:0) [Endoplasmic Reticulum] => PA(12:0/15:0) [Mitochondrial Outer Membrane]; transporter: ERMES COMPLEX (MMM1, MDM12, MDM10, MDM34)
6. Cytidine triphosphate + Hydrogen Ion + PA(12:0/15:0) => CDP-DG(12:0/15:0) + Pyrophosphate; enzyme: Phosphatidate cytidylyltransferase (CDS1, TAM41); EC 2.7.7.41
7. CDP-DG(12:0/15:0) + Glycerol 3-phosphate => Cytidine monophosphate + PGP(16:0/16:0) + Hydrogen Ion; enzyme: CDP-diacylglycerol--glycerol-3-phosphate 3-phosphatidyltransferase (PGS1); EC 2.7.8.5
8. Water + PGP(16:0/16:0) => PG(16:0/16:0) + Phosphate; enzyme: Phosphatidylglycerophosphatase GEP4, mitochondrial (GEP4); EC 3.1.3.27
9. PG(16:0/16:0) + CDP-DG(20:1(11Z)/25:1(9Z)) => Cytidine monophosphate + CL(12:0/15:0/20:1(11Z)/25:1(9Z)) + Hydrogen Ion; enzyme: Cardiolipin synthase (CMP-forming) (CRD1); EC 2.7.8.41
10. CL(12:0/15:0/20:1(11Z)/25:1(9Z)) => CL(12:0/15:0/20:1(11Z)/25:1(9Z)) (the change is not specified)
11. CL(12:0/15:0/20:1(11Z)/25:1(9Z)) => 1-MLCL(0:0/16:0/16:0/16:0); enzyme: lipase Cldp1 (CENPK1137D_3078)
12. 1-MLCL(0:0/16:0/16:0/16:0) => 2-MLCL(16:0/16:0/16:0/0:0)
13. 2-MLCL(16:0/16:0/16:0/0:0) => 2-MLCL(16:0/16:0/16:0/0:0) (the change is not specified)
14. 2-MLCL(16:0/16:0/16:0/0:0) => CL(12:0/15:0/20:1(11Z)/25:1(9Z)); enzyme: transacylase Taz1p (CENPK1137D_1833)

References:
PMID 8196651, PMID 7961476, PMID 15210723, PMID 7476212, PMID 8789261, PMID 9169874, PMID 11544256, PMID 8196765, PMID 24374639, PMID 7608137, PMID 1332308, PMID 8972579, PMID 8203164